Treponema_bryantii_NK4A124_[TrebryNK4A124_FD] (thh32/MiMiC2): suberin monomers biosynthesis
Organism: Treponema bryantii NK4A124
33 reactions and 4 genes.

1. Butanoate:CoA ligase (AMP-forming) (rxn00873_c0), EC 6.2.1.3
   ATP + CoA + Butyrate -> H+ + AMP + PPi + Butyryl-CoA  (cytosol)
   Genes: scaffold00008_129241_127694 or scaffold00009_130019_128418 or scaffold00009_126757_125171 or scaffold00018_18813_20252

2. Palmitate:CoA ligase (AMP-forming) (rxn00947_c0), EC 6.2.1.3
   ATP + CoA + Palmitate -> H+ + AMP + PPi + Palmitoyl-CoA  (cytosol)
   Genes: scaffold00009_130019_128418 or scaffold00018_18813_20252

3. FACOAL140(ISO) (rxn05247_c0), EC 6.2.1.3
   ATP + CoA + fa1 -> AMP + PPi + fa1coa  (cytosol)
   Genes: scaffold00009_130019_128418 or scaffold00018_18813_20252

4. FACOAL150(anteiso) (rxn05248_c0), EC 6.2.1.3
   ATP + CoA + fa4 -> AMP + PPi + fa4coa  (cytosol)
   Genes: scaffold00009_130019_128418 or scaffold00018_18813_20252

5. FACOAL150(ISO) (rxn05249_c0), EC 6.2.1.3
   ATP + CoA + fa3 -> AMP + PPi + fa3coa  (cytosol)
   Genes: scaffold00009_130019_128418 or scaffold00018_18813_20252

6. FACOAL160(ISO) (rxn05250_c0), EC 6.2.1.3
   ATP + CoA + fa6 -> AMP + PPi + fa6coa  (cytosol)
   Genes: scaffold00009_130019_128418 or scaffold00018_18813_20252

7. FACOAL170(anteiso) (rxn05251_c0), EC 6.2.1.3
   ATP + CoA + fa12 -> AMP + PPi + fa12coa  (cytosol)
   Genes: scaffold00009_130019_128418 or scaffold00018_18813_20252

8. FACOAL170(ISO) (rxn05252_c0), EC 6.2.1.3
   ATP + CoA + fa11 -> AMP + PPi + fa11coa  (cytosol)
   Genes: scaffold00009_130019_128418 or scaffold00018_18813_20252

9. acyl-coenzyme A ligase (rxn05736_c0), EC 6.2.1.3
   ATP + CoA + Myristic acid -> H+ + AMP + PPi + Myristoyl-CoA  (cytosol)
   Genes: scaffold00009_130019_128418 or scaffold00018_18813_20252

10. fatty-acid-CoA ligase (decanoate transport via vectoral Co-A coupling) (rxn08448_c0), EC 6.2.1.3
   ATP [cytosol] + CoA [cytosol] + H+ [extracellular space] + Decanoate [extracellular space] -> 2 H+ [cytosol] + AMP [cytosol] + PPi [cytosol] + Decanoyl-CoA [cytosol]
   Genes: scaffold00009_130019_128418 or scaffold00018_18813_20252

11. fatty-acid-CoA ligase (dodecanoate transport via vectoral Co-A coupling) (rxn08449_c0), EC 6.2.1.3
   ATP [cytosol] + CoA [cytosol] + H+ [extracellular space] + ddca [extracellular space] -> 2 H+ [cytosol] + AMP [cytosol] + PPi [cytosol] + Lauroyl-CoA [cytosol]
   Genes: scaffold00009_130019_128418 or scaffold00018_18813_20252

12. fatty-acid-CoA ligase (tetradecanoate transport via vectoral Co-A coupling) (rxn08450_c0), EC 6.2.1.3
   ATP [cytosol] + CoA [cytosol] + H+ [extracellular space] + Myristic acid [extracellular space] -> 2 H+ [cytosol] + AMP [cytosol] + PPi [cytosol] + Myristoyl-CoA [cytosol]
   Genes: scaffold00009_130019_128418 or scaffold00018_18813_20252

13. fatty-acid-CoA ligase (tetradecenoate transport via vectoral Co-A coupling) (rxn08451_c0), EC 6.2.1.3
   ATP [cytosol] + CoA [cytosol] + H+ [extracellular space] + tetradecenoate [extracellular space] -> H+ [cytosol] + AMP [cytosol] + PPi [cytosol] + Tetradecenoyl-CoA [cytosol]
   Genes: scaffold00009_130019_128418 or scaffold00018_18813_20252

14. fatty-acid-CoA ligase (hexadecanoate transport via vectoral Co-A coupling) (rxn08452_c0), EC 6.2.1.3
   ATP [cytosol] + CoA [cytosol] + H+ [extracellular space] + Palmitate [extracellular space] -> 2 H+ [cytosol] + AMP [cytosol] + PPi [cytosol] + Palmitoyl-CoA [cytosol]
   Genes: scaffold00009_130019_128418 or scaffold00018_18813_20252

15. fatty-acid-CoA ligase (hexadecenoate transport via vectoral Co-A coupling) (rxn08453_c0), EC 6.2.1.3
   ATP [cytosol] + CoA [cytosol] + H+ [extracellular space] + hexadecenoate [extracellular space] -> H+ [cytosol] + AMP [cytosol] + PPi [cytosol] + Hexadecenoyl-CoA [cytosol]
   Genes: scaffold00009_130019_128418 or scaffold00018_18813_20252

16. fatty-acid-CoA ligase (octadecanoate transport via vectoral Co-A coupling) (rxn08454_c0), EC 6.2.1.3
   ATP [cytosol] + CoA [cytosol] + H+ [extracellular space] + ocdca [extracellular space] -> 2 H+ [cytosol] + AMP [cytosol] + PPi [cytosol] + strcoa [cytosol]
   Genes: scaffold00009_130019_128418 or scaffold00018_18813_20252

17. fatty-acid-CoA ligase (octadecenoate transport via vectoral Co-A coupling) (rxn08455_c0), EC 6.2.1.3
   ATP [cytosol] + CoA [cytosol] + H+ [extracellular space] + octadecenoate [extracellular space] -> H+ [cytosol] + AMP [cytosol] + PPi [cytosol] + Octadecenoyl-CoA [cytosol]
   Genes: scaffold00009_130019_128418 or scaffold00018_18813_20252

18. fatty-acid-CoA ligase (hexanoate transport via vectoral Co-A coupling) (rxn08456_c0), EC 6.2.1.3
   ATP [cytosol] + CoA [cytosol] + H+ [extracellular space] + Hexanoate [extracellular space] -> 2 H+ [cytosol] + AMP [cytosol] + PPi [cytosol] + Hexanoyl-CoA [cytosol]
   Genes: scaffold00009_130019_128418 or scaffold00018_18813_20252

19. fatty-acid-CoA ligase (octanoate transport via vectoral Co-A coupling) (rxn08457_c0), EC 6.2.1.3
   ATP [cytosol] + CoA [cytosol] + H+ [extracellular space] + octanoate [extracellular space] -> 2 H+ [cytosol] + AMP [cytosol] + PPi [cytosol] + Octanoyl-CoA [cytosol]
   Genes: scaffold00009_130019_128418 or scaffold00018_18813_20252

20. octanoyl-CoA ligase (rxn09444_c0), EC 6.2.1.3
   ATP + CoA + octanoate -> H+ + AMP + PPi + Octanoyl-CoA  (cytosol)
   Genes: scaffold00009_130019_128418 or scaffold00018_18813_20252

21. fatty-acid--CoA ligase (octadecynoate) (rxn09447_c0), EC 6.2.1.3
   ATP + CoA + octadecynoate -> AMP + PPi + Octadecynoyl-CoA  (cytosol)
   Genes: scaffold00009_130019_128418 or scaffold00018_18813_20252

22. acyl-coenzyme A ligase (rxn09449_c0), EC 6.2.1.3
   ATP + CoA + ocdca -> H+ + AMP + PPi + strcoa  (cytosol)
   Genes: scaffold00009_130019_128418 or scaffold00018_18813_20252

23. acyl-coenzyme A ligase (rxn09452_c0), EC 6.2.1.3
   ATP + CoA + ddca -> H+ + AMP + PPi + Lauroyl-CoA  (cytosol)
   Genes: scaffold00009_130019_128418 or scaffold00018_18813_20252

24. fatty-acid--CoA ligase (decanoate), peroxisomal (rxn09453_c0), EC 6.2.1.3
   ATP + CoA + Decanoate -> H+ + AMP + PPi + Decanoyl-CoA  (cytosol)
   Genes: scaffold00009_130019_128418 or scaffold00018_18813_20252

25. fatty-acid--CoA ligase (Iso-C16:1) (rxn10019_c0), EC 6.2.1.3
   ATP + CoA + Fatty acid (Iso-C16:1) <-> H+ + AMP + PPi + Iso-C16:1 CoA  (cytosol)
   Genes: scaffold00009_130019_128418 or scaffold00018_18813_20252

26. fatty-acid--CoA ligase (anteiso-C17:1) (rxn10020_c0), EC 6.2.1.3
   ATP + CoA + Fatty acid (Anteiso-C17:1) <-> H+ + AMP + PPi + Anteiso-C17:1 CoA  (cytosol)
   Genes: scaffold00009_130019_128418 or scaffold00018_18813_20252

27. fatty-acid--CoA ligase (Iso-C17:1) (rxn10021_c0), EC 6.2.1.3
   ATP + CoA + Fatty acid (Iso-C17:1) <-> H+ + AMP + PPi + Iso-C17:1 CoA  (cytosol)
   Genes: scaffold00009_130019_128418 or scaffold00018_18813_20252

28. fatty-acid--CoA ligase (Iso-C14:0) (rxn10404_c0), EC 6.2.1.3
   ATP + CoA + fa1 -> AMP + PPi + Iso-C14:0 CoA  (cytosol)
   Genes: scaffold00009_130019_128418 or scaffold00018_18813_20252

29. fatty-acid--CoA ligase (anteiso-C15:0) (rxn10405_c0), EC 6.2.1.3
   ATP + CoA + fa4 -> AMP + PPi + Anteiso-C15:0 CoA  (cytosol)
   Genes: scaffold00009_130019_128418 or scaffold00018_18813_20252

30. fatty-acid--CoA ligase (Iso-C15:0) (rxn10406_c0), EC 6.2.1.3
   ATP + CoA + fa3 -> AMP + PPi + Iso-C15:0 CoA  (cytosol)
   Genes: scaffold00009_130019_128418 or scaffold00018_18813_20252

31. fatty-acid--CoA ligase (Iso-C16:0) (rxn10407_c0), EC 6.2.1.3
   ATP + CoA + fa6 -> AMP + PPi + Iso-C16:0 CoA  (cytosol)
   Genes: scaffold00009_130019_128418 or scaffold00018_18813_20252

32. fatty-acid--CoA ligase (Iso-C17:0) (rxn10409_c0), EC 6.2.1.3
   ATP + CoA + fa11 -> AMP + PPi + Iso-C17:0 CoA  (cytosol)
   Genes: scaffold00009_130019_128418 or scaffold00018_18813_20252

33. acyl coa transferase (c18:1(c9)) (rxn12282_c0), EC 6.2.1.3
   ATP + CoA + Oleate -> H+ + AMP + PPi + cis-octadec-9-enoyl-coa  (cytosol)
   Genes: scaffold00009_130019_128418 or scaffold00018_18813_20252